585531.7 (emmamglass/ProbioticsAndWomensHealth): Monoterpenoid biosynthesis
Organism: Aeromicrobium marinum DSM 15272
3 reactions and 1 gene.
The model file names no subsystems; reactions are grouped by the subsystem or pathway that their identifiers have in BiGG, VMH, KEGG or MetaCyc, so a group may be only a fragment of its pathway.
Identifiers like sur:STAUR_6105 are KEGG genes, often of other species, which seem to stand in for this genome's matching genes.

1. (+)-linalool,NADH:oxygen oxidoreductase (8-hydroxylating), EC 1.14.13.151
   (+)-Linalool + NADH + O2 + H+ => (E)-3,7-Dimethylocta-1,6-diene-3,8-diol + H2O + NAD  (cytosol)
   Genes: sur:STAUR_6105

2. 8-hydroxylinalool,NADH:oxygen 8-oxidoreductase, EC 1.14.13.-, 1.14.13.151
   NADH + O2 + H+ + (E)-3,7-Dimethylocta-1,6-diene-3,8-diol => (2E)-6-hydroxy-2,6-dimethylocta-2,7-dienal + 2 H2O + NAD  (cytosol)
   Genes: sur:STAUR_6105

3. (-)-linalool,NADH:oxygen oxidoreductase (8-hydroxylating), EC 1.14.13.151
   (-)-3,7-dimethyl-1,6-octadien-3-ol + NADH + O2 + H+ => H2O + NAD + (E)-3,7-Dimethylocta-1,6-diene-3,8-diol  (cytosol)
   Genes: sur:STAUR_6105